KBase model GCF_000724485.1: Methane metabolism
Organism: Bacillus methanolicus MGA3
4 reactions and 7 genes.
The model file names no subsystems; reactions are grouped by the subsystem or pathway that their identifiers have in BiGG, VMH, KEGG or MetaCyc, so a group may be only a fragment of its pathway.

reaction | equation | compartment | EC | gene rule | PMID
rxn03644_c0: D-arabino-hex-3-ulose-6-phosphate isomerase | D-arabino-6-Phospho-hex-3-ulose ⇌ D-fructose-6-phosphate | cytosol | 5.3.1.27 | BMMGA3_RS06650 | -
rxn00545_c0: ATP:D-fructose-6-phosphate 1-phosphotransferase | ATP + D-fructose-6-phosphate ⇌ ADP + H+ + D-fructose-1,6-bisphosphate | cytosol | 2.7.1.11 | BMMGA3_RS16610 and BMMGA3_RS12630 | -
rxn00549_c0: D-Fructose-1,6-bisphosphate 1-phosphohydrolase | H2O + D-fructose-1,6-bisphosphate → Phosphate + D-fructose-6-phosphate | cytosol | 3.1.3.11 | BMMGA3_RS16595 and BMMGA3_RS15570 | -
rxn00786_c0: D-fructose-1,6-bisphosphate D-glyceraldehyde-3-phosphate-lyase (glycerone-phosphate-forming) | D-fructose-1,6-bisphosphate ⇌ Glycerone-phosphate + Glyceraldehyde3-phosphate | cytosol | 4.1.2.13 | BMMGA3_RS15585 and BMMGA3_RS16600 | -

Genes: BMMGA3_RS16610, BMMGA3_RS12630, BMMGA3_RS16595, BMMGA3_RS15570, BMMGA3_RS15585, BMMGA3_RS16600, BMMGA3_RS06650